A KEGG organism pathway
Organism: Mycoplasmopsis synoviae ATCC 25204 (Prokaryotes > Bacteria > Mycoplasmatota > Mycoplasmopsis)
The steps and any description are KEGG's general ones. This genome's genes are matched to them by orthology.
Only part of this genome's gene assignments is listed here.

Reaction sequence 1:
1) Pyruvate + Thiamin diphosphate => 2-(alpha-Hydroxyethyl)thiamine diphosphate. Pyruvate + Thiamin diphosphate <=> 2-(alpha-Hydroxyethyl)thiamine diphosphate + CO2 (R00014, EC 1.2.4.1). Catalysed by pyruvate dehydrogenase E1 component subunit alpha: VY93_01480; pyruvate dehydrogenase E1 component subunit beta: VY93_01485.
2) 2-(alpha-Hydroxyethyl)thiamine diphosphate + Enzyme N6-(lipoyl)lysine <=> [Dihydrolipoyllysine-residue acetyltransferase] S-acetyldihydrolipoyllysine + Thiamin diphosphate (R03270, EC 1.2.4.1). Catalysed by pyruvate dehydrogenase E1 component subunit alpha: VY93_01480; pyruvate dehydrogenase E1 component subunit beta: VY93_01485.
3) [Dihydrolipoyllysine-residue acetyltransferase] S-acetyldihydrolipoyllysine => Acetyl-CoA + Enzyme N6-(dihydrolipoyl)lysine. Acetyl-CoA + Enzyme N6-(dihydrolipoyl)lysine <=> CoA + [Dihydrolipoyllysine-residue acetyltransferase] S-acetyldihydrolipoyllysine (R02569, EC 2.3.1.12). Catalysed by pyruvate dehydrogenase E2 component (dihydrolipoyllysine-residue acetyltransferase): VY93_01490.
  Alternative to steps 1-3: Pyruvate => Acetyl-CoA. Pyruvate + CoA + NAD+ <=> Acetyl-CoA + CO2 + NADH + H+ (R00209, EC 1.2.1.104). Catalysed by pyruvate dehydrogenase E1 component subunit alpha: VY93_01480; pyruvate dehydrogenase E1 component subunit beta: VY93_01485; dihydrolipoyl dehydrogenase: VY93_01495; pyruvate dehydrogenase E2 component (dihydrolipoyllysine-residue acetyltransferase): VY93_01490.
4) Enzyme N6-(dihydrolipoyl)lysine <=> Enzyme N6-(lipoyl)lysine. Enzyme N6-(dihydrolipoyl)lysine + NAD+ <=> Enzyme N6-(lipoyl)lysine + NADH + H+ (R07618, EC 1.8.1.4). Catalysed by dihydrolipoyl dehydrogenase: VY93_01495.

Further reactions:
  Dihydrolipoylprotein <=> Lipoylprotein. Dihydrolipoylprotein + NAD+ <=> Lipoylprotein + NADH + H+ (R03815, EC 1.8.1.4). Catalysed by dihydrolipoyl dehydrogenase: VY93_01495.
  (R)-Lipoate => Lipoyl-AMP. ATP + (R)-Lipoate <=> Diphosphate + Lipoyl-AMP (R07770, EC 6.3.1.20). Catalysed by lipoate---protein ligase: VY93_00320.
  Octanoic acid => [Lipoyl-carrier protein E2]-N6-octanoyl-L-lysine. ATP + Octanoic acid + Lipoyl-carrier protein E2 <=> [Lipoyl-carrier protein E2]-N6-octanoyl-L-lysine + AMP + Diphosphate (R12429, EC 6.3.1.20). Catalysed by lipoate---protein ligase: VY93_00320.
  (R)-Lipoate => Lipoylprotein. ATP + (R)-Lipoate + Glycine cleavage system H <=> Lipoylprotein + AMP + Diphosphate (R12433, EC 6.3.1.20). Catalysed by lipoate---protein ligase: VY93_00320.
  Dihydrolipoate => Dihydrolipoyl-AMP. ATP + Dihydrolipoate <=> Dihydrolipoyl-AMP + Diphosphate (R12434). Catalysed by lipoate---protein ligase: VY93_00320.
  (R)-Lipoate => Enzyme N6-(lipoyl)lysine. ATP + (R)-Lipoate + Lipoyl-carrier protein E2 <=> Enzyme N6-(lipoyl)lysine + AMP + Diphosphate (R12449, EC 6.3.1.20). Catalysed by lipoate---protein ligase: VY93_00320.

The pathway described above: Lipoic acid metabolism - Mycoplasmopsis synoviae ATCC 25204
KEGG pathway mso00785
Class: Metabolism > Metabolism of cofactors and vitamins

Modules complete in this genome:
  Pyruvate oxidation, pyruvate => acetyl-CoA (M00307)
